KBase model GCF_900087055.1: Porphyrin and chlorophyll metabolism
Organism: Plesiomonas shigelloides
24 reactions and 16 genes.
The model file names no subsystems; reactions are grouped by the subsystem or pathway that their identifiers have in BiGG, VMH, KEGG or MetaCyc, so a group may be only a fragment of its pathway.

reaction | equation | compartment | EC | gene rule | PMID
Uroporphyrinogen I carboxy-lyase | 4 H+ + UroporphyrinogenI <=> 4 CO2 + CoproporphyrinogenI | cytosol | 4.1.1.37 | NCTC7364_RS13685 | -
ATP:cob(I)yrinic acid-a,c-diamide Cobeta-adenosyltransferase | ATP + H+ + Cob(I)yrinate diamide <=> Triphosphate + Adenosyl cobyrinate diamide | cytosol | 2.5.1.17 | NCTC7364_RS02975 and NCTC7364_RS05325 | -
ATP:cobinamide Cobeta-adenosyltransferase | ATP + H+ + Cobinamide <=> Triphosphate + Adenosyl cobinamide | cytosol | 2.5.1.17 | NCTC7364_RS02975 and NCTC7364_RS05325 | -
adenosylcobyric acid:(R)-1-aminopropan-2-ol ligase (ADP-forming) | ATP + 1-Aminopropan-2-ol + Adenosylcobyric acid <=> ADP + Phosphate + H+ + Adenosyl cobinamide | cytosol | 6.3.1.10 | NCTC7364_RS12985 | -
Adenosyl cobinamide kinase | ATP + Adenosyl cobinamide => ADP + H+ + Adenosyl cobinamide phosphate | cytosol | 2.7.1.156 | - | -
adenosylcobyric acid:(R)-1-aminopropan-2-yl phosphate ligase | ATP + (R)-1-Aminopropan-2-yl phosphate + Adenosylcobyric acid <=> ADP + Phosphate + H+ + Adenosyl cobinamide phosphate | cytosol | 6.3.1.10 | NCTC7364_RS12985 | -
Adenosyl cobinamide phosphate guanyltransferase | GTP + Adenosyl cobinamide phosphate => PPi + H+ + Adenosylcobinamide-GDP | cytosol | 2.7.7.62 | - | -
Adenosylcobalamin 5'-phosphate synthase | alpha-Ribazole + Adenosylcobinamide-GDP => H+ + GMP + Calomide | cytosol | 2.7.8.26 | - | -
adenosylcobyric acid synthase (glutamine-hydrolysing) | 4 H2O + 4 ATP + 4 L-Glutamine + Adenosyl cobyrinate diamide <=> 4 ADP + 4 Phosphate + 4 L-Glutamate + 4 H+ + Adenosylcobyric acid | cytosol | 6.3.5.10 | NCTC7364_RS02970 | -
L-Glutamate:tRNA(Glu) ligase (AMP-forming) | ATP + L-Glutamate + tRNA-Glu => PPi + AMP + H+ + L-Glutamyl-tRNA-Glu | cytosol | 6.1.1.17, 6.1.1.24 | NCTC7364_RS03620 | -
L-glutamate-semialdehyde: NADP+ oxidoreductase(L-glutamyl-tRNA(Glu)-forming) | NADPH + H+ + L-Glutamyl-tRNA-Glu <=> NADP + L-Glutamate1-semialdehyde + tRNA-Glu | cytosol | 1.2.1.70 | NCTC7364_RS04975 | -
(S)-4-Amino-5-oxopentanoate 4,5-aminomutase | 5-Aminolevulinate <=> L-Glutamate1-semialdehyde | cytosol | 5.4.3.8 | NCTC7364_RS02195 | -
5-aminolevulinate hydro-lyase (adding 5-aminolevulinate and cyclizing; porphobilinogen-forming) | 2 5-Aminolevulinate => 2 H2O + H+ + Porphobilinogen | cytosol | 4.2.1.24 | NCTC7364_RS14845 | -
porphobilinogen:(4-[2-carboxyethyl]-3-[carboxymethyl]pyrrol-2-yl)methyltransferase (hydrolysing) | H2O + 4 Porphobilinogen => 4 NH3 + Hydroxymethylbilane | cytosol | 2.5.1.61, 4.3.1.8 | NCTC7364_RS14610 | -
Hydroxymethylbilane hydro-lyase(cyclizing) | Hydroxymethylbilane <=> H2O + UroporphyrinogenIII | cytosol | 4.2.1.75 | NCTC7364_RS14615 | -
Uroporphyrinogen-III carboxy-lyase | 4 H+ + UroporphyrinogenIII <=> 4 CO2 + CoproporphyrinogenIII | cytosol | 4.1.1.37 | NCTC7364_RS13685 | -
coproporphyrinogen-III:S-adenosyl-L-methionine oxidoreductase(decarboxylating) | 2 S-Adenosyl-L-methionine + CoproporphyrinogenIII <=> 2 CO2 + 2 L-Methionine + ProtoporphyrinogenIX + 2 5'-Deoxyadenosine | cytosol | 1.3.98.3, 1.3.99.22 | NCTC7364_RS14440 | -
Coproporphyrinogen:oxygen oxidoreductase(decarboxylating) | O2 + 2 H+ + CoproporphyrinogenIII => 2 H2O + 2 CO2 + ProtoporphyrinogenIX | cytosol | 1.3.3.3 | - | -
S-Adenosyl-L-methionine:uroporphyrin-III C-methyltransferase | 2 H+ + Siroheme <=> Sirohydrochlorin + Fe2+ | cytosol | 4.99.1.4 | NCTC7364_RS13310 | -
Fe(II):oxygen oxidoreductase | O2 + 4 H+ + 4 Fe2+ <=> 2 H2O + 4 fe3 | cytosol | 1.16.3.1 | NCTC7364_RS12775 and NCTC7364_RS13080 | -
protoheme ferro-lyase (protoporphyrin-forming) | Protoporphyrin + Fe2+ <=> Heme + 2 H+ | cytosol | 4.99.1.1 | NCTC7364_RS10015 | -
S-Adenosyl-L-methionine:uroporphyrin-III C-methyltransferase | NAD + Precorrin 2 => NADH + 2 H+ + Sirohydrochlorin | cytosol | 1.3.1.76 | - | -
Nicotinate-nucleotide:dimethylbenzimidazole phospho-D-ribosyltransferase | Nicotinate ribonucleotide + Dimethylbenzimidazole => H+ + Niacin + alpha-Ribazole 5'-phosphate | cytosol | 2.4.2.21 | - | -
alpha-ribazole 5-phosphate phosphatase | H2O + alpha-Ribazole 5'-phosphate => Phosphate + alpha-Ribazole | cytosol | 3.1.3.73 | - | -

Genes: NCTC7364_RS13685, NCTC7364_RS12985, NCTC7364_RS14610, NCTC7364_RS14615, NCTC7364_RS02975, NCTC7364_RS05325, NCTC7364_RS03620, NCTC7364_RS14845, NCTC7364_RS02195, NCTC7364_RS02970, NCTC7364_RS14440, NCTC7364_RS12775, NCTC7364_RS13080, NCTC7364_RS13310, NCTC7364_RS04975, NCTC7364_RS10015